SRR9220527.asm1 (Gibbons-Lab/2021_microbiome_course_data): Glycolysis / Gluconeogenesis
Organism: an organism or community that the file does not name
27 reactions and 39 genes.
The model file names no subsystems; reactions are grouped by the subsystem or pathway that their identifiers have in BiGG, VMH, KEGG or MetaCyc, so a group may be only a fragment of its pathway.

- H2O + Salicin 6-phosphate ⇌ 2-(Hydroxymethyl)phenol + D-Glucose 6-phosphate in the cytosol. 6-phospho-beta-glucosidase (EC 3.2.1.86), encoded by k141_0_11. MetaNetX MNXR95104.
- D-Glucose 6-phosphate + H2O → D-Glucose + Phosphate in the cytosol. Glucose-6-phosphate phosphatase (EC 3.1.3.58, 3.1.3.9), encoded by k141_31_16. Rhea 16689, 16690; KEGG R00303; MetaNetX MNXR99912.
- D-Glucose (glc__bD_c) ⇌ D-Glucose (glc__D_c) in the cytosol. Aldose 1-epimerase (glucose), encoded by k141_48_41. MetaNetX MNXR138465.
- Alpha D-glucose ⇌ D-Glucose in the cytosol. GalMr_2, encoded by k141_30_126.
- ATP + D-Glucose → ADP + D-Glucose 6-phosphate + H+ in the cytosol. Hexokinase (D-glucose:ATP) (EC 2.7.1.1, 2.7.1.2), encoded by k141_19_33 or k141_27_84 or k141_30_84. Rhea 17825, 17826; KEGG R00299; MetaNetX MNXR100612.
- D-Glucose 6-phosphate ⇌ D-Fructose 6-phosphate in the cytosol. Glucose-6-phosphate isomerase (EC 5.3.1.9), encoded by k141_27_166. MetaNetX MNXR102535.
- Beta D glucose 6 phosphate ⇌ D-Fructose 6-phosphate in the cytosol. Glucose 6 phosphate isomerase (EC 5.3.1.9), encoded by k141_27_166. KEGG R03321; MetaNetX MNXR99910.
- ATP + D-Fructose 6-phosphate → ADP + D-Fructose 1,6-bisphosphate + H+ in the cytosol. Phosphofructokinase (EC 2.7.1.11), encoded by k141_33_190. Rhea 16109, 16110; MetaNetX MNXR102507.
- D-Fructose 1,6-bisphosphate ⇌ Dihydroxyacetone phosphate + Glyceraldehyde 3-phosphate in the cytosol. Fructose-bisphosphate aldolase (EC 4.1.2.13), encoded by k141_19_153 or k141_19_160 or k141_22_117. Rhea 14729, 14730; KEGG R01068; MetaNetX MNXR99459.
- Dihydroxyacetone phosphate ⇌ Glyceraldehyde 3-phosphate in the cytosol. Triose-phosphate isomerase (EC 5.3.1.1), encoded by k141_19_60 or k141_19_61. Rhea 18585, 18586; KEGG R01015; MetaNetX MNXR104918.
- Glyceraldehyde 3-phosphate + Nicotinamide adenine dinucleotide + Phosphate ⇌ 3-Phospho-D-glyceroyl phosphate + H+ + Nicotinamide adenine dinucleotide - reduced in the cytosol. Glyceraldehyde-3-phosphate dehydrogenase (EC 1.2.1.12, 1.2.1.59), encoded by k141_15_34 or k141_19_62. Rhea 10300, 10301; KEGG R01061; MetaNetX MNXR100040.
- 3-Phospho-D-glyceroyl phosphate + H+ + Nicotinamide adenine dinucleotide phosphate - reduced → Glyceraldehyde 3-phosphate + Nicotinamide adenine dinucleotide phosphate + Phosphate in the cytosol. Glyceraldehyde-3-phosphate dehydrogenase (NAD(P)+) (phosphorylating) (EC 1.2.1.13, 1.2.1.59), encoded by k141_19_62. Rhea 10296, 10297; KEGG R01063; MetaNetX MNXR100041.
- 3-Phospho-D-glycerate + ATP ⇌ 3-Phospho-D-glyceroyl phosphate + ADP in the cytosol. Phosphoglycerate kinase (EC 2.7.2.3), encoded by k141_19_61. Rhea 14801, 14802; KEGG R01512; MetaNetX MNXR102538.
- D-Fructose 1,6-bisphosphate + H2O → D-Fructose 6-phosphate + Phosphate in the cytosol. Fructose-bisphosphatase (EC 3.1.3.11), encoded by k141_19_78 or k141_32_8. Rhea 11064, 11065; MetaNetX MNXR99465.
- Alpha-D-glucose 6 phosphate ⇌ D-Fructose 6-phosphate in the cytosol. Glucose-6-phosphateisomerase,glycosome, encoded by k141_27_166.
- Ethanol + Nicotinamide adenine dinucleotide phosphate ⇌ Acetaldehyde + H+ + Nicotinamide adenine dinucleotide phosphate - reduced in the cytosol. Alcohol dehydrogenase (ethanol, NADP) (EC 1.1.1.1, 1.1.1.184, 1.1.1.2, 1.1.1.21, 1.1.1.71), encoded by k141_25_45 or k141_27_47 or k141_30_53. KEGG R00746; MetaNetX MNXR95726.
- D-Glycerate 2-phosphate ⇌ H2O + Phosphoenolpyruvate in the cytosol. Enolase (EC 4.2.1.11), encoded by k141_19_59. Rhea 10164, 10165; KEGG R00658; MetaNetX MNXR97932.
- ADP + H+ + Phosphoenolpyruvate → ATP + Pyruvate in the cytosol. Pyruvate kinase (EC 2.7.1.40), encoded by k141_33_157 or k141_33_191. Rhea 18157, 18158; KEGG R00200; MetaNetX MNXR103371.
- L-Lactate + Nicotinamide adenine dinucleotide ⇌ H+ + Nicotinamide adenine dinucleotide - reduced + Pyruvate in the cytosol. L-lactate dehydrogenase (EC 1.1.1.27), encoded by k141_15_121 or k141_17_13 or k141_19_107 or (k141_15_121 and k141_17_13). Rhea 23444, 23445; KEGG R00703; MetaNetX MNXR101040.
- Coenzyme A + Nicotinamide adenine dinucleotide + Pyruvate → Acetyl-CoA + CO2 + Nicotinamide adenine dinucleotide - reduced in the cytosol. Pyruvate dehydrogenase (EC 1.2.1.51, 1.2.4.1, 1.8.1.4, 2.3.1.12), encoded by k141_43_47 or k141_43_49 or (k141_43_48 and k141_43_49) or (k141_43_49 and k141_43_50) or (k141_43_47 and k141_43_48 and k141_43_50) or (k141_43_48 and k141_43_49 and k141_43_50) or (k141_43_47 and k141_43_48 and k141_43_49 and k141_43_50). Rhea 28042, 28043; KEGG R00209; MetaNetX MNXR102425.
- Coenzyme A + 2 Oxidized ferredoxin + Pyruvate → Acetyl-CoA + CO2 + 2 Reduced ferredoxin + H+ in the cytosol. Pyruvate-ferredoxin oxidoreductase (EC 1.2.7.1, 1.2.7.11), encoded by k141_20_3. KEGG R01196; MetaNetX MNXR103066.
- D-Glucose 1-phosphate + H2O → D-Glucose + Phosphate in the cytosol. Glucose-1-phosphatase (EC 3.1.3.10), encoded by k141_19_78 or k141_31_16. Rhea 19933, 19934; KEGG R00304; MetaNetX MNXR99844.
- Dihydrolipolprotein H2S2X + Nicotinamide adenine dinucleotide → H+ + Lipoylprotein S2X + Nicotinamide adenine dinucleotide - reduced in the cytosol. Glycine-cleavage complex (EC 1.8.1.4), encoded by k141_43_50 or (k141_30_158 and k141_43_50). KEGG R03815; MetaNetX MNXR100069.
- ATP + D-Glucose 1-phosphate + H+ → ADPglucose + Diphosphate in the cytosol. Glucose-1-phosphate adenylyltransferase (EC 2.7.7.27), encoded by k141_19_6. Rhea 12120, 12121; KEGG R00948; MetaNetX MNXR100243.
- ATP + Alpha D-glucose → ADP + Alpha-D-glucose 6 phosphate + H+ in the cytosol. Glucokinase/hexokinase (glc-A), encoded by k141_19_33.
- D-Glucose 1-phosphate ⇌ Alpha-D-glucose 6 phosphate in the cytosol. Phosphoglucomutase (EC 5.4.2.2, 5.4.2.5), encoded by k141_0_14 or k141_48_21. Rhea 23536, 23537; KEGG R00959; MetaNetX MNXR102528.
- D-Glycerate 2-phosphate ⇌ 3-Phospho-D-glycerate in the cytosol. Phosphoglycerate mutase (EC 5.4.2.1, 5.4.2.11, 5.4.2.12), encoded by k141_20_66 or k141_22_131 or k141_32_31. Rhea 15901, 15902; KEGG R01518; MetaNetX MNXR102547.

Genes: k141_0_11, k141_25_45, k141_27_47, k141_30_53, k141_19_59, k141_19_153, k141_19_160, k141_22_117, k141_19_78, k141_32_8, k141_31_16, k141_27_166, k141_48_41, k141_15_34, k141_19_62, k141_43_50, k141_30_158, k141_19_6, k141_19_33, k141_30_126, k141_27_84, k141_30_84, k141_15_121, k141_17_13, k141_19_107, k141_43_47, k141_43_49, k141_43_48, k141_33_190, k141_0_14, k141_48_21, k141_19_61, k141_20_66, k141_22_131, k141_32_31, k141_20_3, k141_33_157, k141_33_191, k141_19_60